AGORA2 Staphylococcus epidermidis NIH04003: Pyruvate metabolism
Organism: Staphylococcus epidermidis NIH04003
29 reactions and 48 genes.

- Aminoacetaldehyde + Water + Nicotinamide adenine dinucleotide <=> Glycine + 2 proton + Nicotinamide adenine dinucleotide - reduced in the cytosol. aldehyde dehydrogenase (aminoacetaldehyde, nad[c]) (EC 1.2.1.3), encoded by EQW00_RS04095 [WP_001832742.1] or HMPREF1387_RS00575 or HMPREF1387_RS01140 or WP_002469543.1 or WP_002456688.1 or EQW00_RS04705 [WP_001830423.1].
- Acyl coenzyme A + Water <=> R total + Coenzyme A + 2 proton in the cytosol. Acyl-CoA hydrolase, encoded by HMPREF1387_RS01340.
- (R)-Acetoin + Nicotinamide adenine dinucleotide => Diacetyl + proton + Nicotinamide adenine dinucleotide - reduced in the cytosol. acetoin dehydrogenase (EC 1.1.1.5), encoded by HMPREF1387_RS03330.
- (R)-Acetoin <=> (S)-Acetoin in the cytosol. (R)-Acetoin racemase, encoded by HMPREF1387_RS08595 or WP_002469381.1.
- Carbon dioxide + Nicotinamide adenine dinucleotide - reduced + Succinyl-CoA => 2-Oxoglutarate + Coenzyme A + Nicotinamide adenine dinucleotide in the cytosol. 2-Oxogluterate synthase (EC 1.2.4.2, 1.8.1.4, 2.3.1.61), encoded by HMPREF1387_RS07670 or HMPREF1387_RS07675.
- D-Glyceraldehyde + proton + Nicotinamide adenine dinucleotide - reduced <=> Glycerol + Nicotinamide adenine dinucleotide in the cytosol. alcohol dehydrogenase (glycerol) (EC 1.1.1.1), encoded by WP_001832329.1 or HMPREF1387_RS11030 or HMPREF1387_RS10435.
- glycerone + Phosphoenolpyruvate => Dihydroxyacetone phosphate + Pyruvate in the cytosol. Dihydroxyacetone phosphotransferase (EC 2.7.1.121), encoded by HMPREF1387_RS02930 or HMPREF1387_RS02930 or HMPREF1387_RS02925 or HMPREF1387_RS02920.
- 2-Oxobutanoate + proton + Pyruvate => (S)-2-Aceto-2-hydroxybutanoate + Carbon dioxide in the cytosol. 2-aceto-2-hydroxybutanoate synthase (EC 2.2.1.6), encoded by EQW00_RS04440 [WP_001830009.1] or alsS [WP_001830666.1].
- D-lactate + Nicotinamide adenine dinucleotide <=> proton + Nicotinamide adenine dinucleotide - reduced + Pyruvate in the cytosol. D-Lactate Dehydrogenase (EC 1.1.1.28), encoded by (HMPREF1387_RS03895 or HMPREF1387_RS04125) or (HMPREF1387_RS04125 or HMPREF1387_RS03895).
- Coenzyme A + Pyruvate => Acetyl-CoA + Formate in the cytosol. pyruvate formate lyase (EC 2.3.1.54), encoded by HMPREF1387_RS02815 or HMPREF1387_RS02820.
- Acetaldehyde + Coenzyme A + Nicotinamide adenine dinucleotide <=> Acetyl-CoA + proton + Nicotinamide adenine dinucleotide - reduced in the cytosol. acetaldehyde dehydrogenase (acetylating) (EC 1.2.1.10), encoded by HMPREF1387_RS10435.
- Acetyl-CoA + Carboxybiotin-carboxyl-carrier protein => Holocarboxylase (biotin covalent bound to Lys residue of apoC) + Malonyl-CoA in the cytosol. Acetyl-CoA:carbon-dioxide ligase (ADP-forming) (EC 6.4.1.2), encoded by HMPREF1387_RS06345 and HMPREF1387_RS06350.
- Acetyl-CoA + hydrogenphosphate <=> Acetyl phosphate + Coenzyme A in the cytosol. phosphotransacetylase (EC 2.3.1.8), encoded by WP_002445772.1 or HMPREF1387_RS11130.
- Acetate + ATP <=> Acetyl phosphate + ADP in the cytosol. acetate kinase (EC 2.7.2.1), encoded by EQW00_RS05755 [WP_001830869.1] or HMPREF1387_RS06285.
- Acetyl phosphate + Water => Acetate + proton + hydrogenphosphate in the cytosol. acylphosphatase (2) (EC 3.6.1.7), encoded by HMPREF1387_RS07720.
- Acetate + Diphosphate => Acetyl phosphate + hydrogenphosphate in the cytosol. Pyrophosphate:acetate phosphotransferase, encoded by HMPREF1387_RS02300 or HMPREF1387_RS02885 or WP_000036757.1 or arcC [WP_001830533.1].
- Water + Pyruvate + Ubiquinone-8 => Acetate + Carbon dioxide + Ubiquinol-8 in the cytosol. pyruvate oxidase (EC 1.2.2.2), encoded by HMPREF1387_RS03985 or HMPREF1387_RS03985.
- proton + Pyruvate => Acetaldehyde + Carbon dioxide in the cytosol. pyruvate decarboxylase (EC 4.1.1.1), encoded by (EQW00_RS01655 [WP_002456741.1] or HMPREF1387_RS03390) or (EQW00_RS01655 [WP_002456741.1] or HMPREF1387_RS03390).
- proton + O2 + hydrogenphosphate + Pyruvate => Acetyl phosphate + Carbon dioxide + Hydrogen peroxide in the cytosol. pyruvate oxidase (EC 1.2.3.3), encoded by EQW00_RS02175 [WP_001832342.1].
- Water + (S)-lactaldehyde + Nicotinamide adenine dinucleotide => 2 proton + L-lactate + Nicotinamide adenine dinucleotide - reduced in the cytosol. Lactaldehyde Dehydrogenase (EC 1.2.1.22), encoded by HMPREF1387_RS04135 or HMPREF1387_RS04155.
- L-lactate => Acetaldehyde + Formate in the cytosol. S lactate acetaldehyde lyase formate forming, encoded by HMPREF1387_RS00500.
- 2 Ferricytochrome c + L-lactate => 2 Ferrocytochrome C + 2 proton + Pyruvate in the cytosol. L-Lactate dehydrogenase, irreversible, encoded by EQW00_RS01975 [WP_001830650.1] or HMPREF1387_RS03785.
- L-lactate + Ubiquinone-8 => Pyruvate + Ubiquinol-8 in the cytosol. L-Lactate dehydrogenase (ubiquinone) (EC 1.1.2.3), encoded by HMPREF1387_RS03785 or EQW00_RS01975 [WP_001830650.1].
- L-lactate + Menaquinone 8 => Menaquinol 8 + Pyruvate in the cytosol. L-Lactate dehydrogenase (menaquinone) (EC 1.1.2.3), encoded by EQW00_RS01975 [WP_001830650.1] or HMPREF1387_RS03785.
- L-malate + Nicotinamide adenine dinucleotide phosphate => Carbon dioxide + Nicotinamide adenine dinucleotide phosphate - reduced + Pyruvate in the cytosol. Malic Enzyme (NADP) (EC 1.1.1.40), encoded by HMPREF1387_RS06340.
- 2 Ferricytochrome c + D-lactate => 2 Ferrocytochrome C + 2 proton + Pyruvate in the cytosol. D-Lactate dehydrogenase irreversible (EC 1.1.2.4, 1.1.2.5), encoded by HMPREF1387_RS04125 or HMPREF1387_RS03895.
- Water + (R)-S-lactoylglutathionate(1-) => Reduced glutathione + proton + D-lactate in the cytosol. Hydroxyacylglutathione Hydrolase (EC 3.1.2.6), encoded by HMPREF1387_RS07060 or EQW00_RS06525 [WP_001831016.1].
- Reduced glutathione + methylglyoxal => (R)-S-lactoylglutathionate(1-) in the cytosol. Lactoylglutathione Lyase (EC 4.4.1.5), encoded by EQW00_RS07195 [WP_002456519.1].
- D-lactate + Ubiquinone-8 => Pyruvate + Ubiquinol-8 in the cytosol. D-lactate dehydrogenase (EC 1.1.2.4), encoded by HMPREF1387_RS04125 or HMPREF1387_RS03895.

Genes: EQW00_RS04095, HMPREF1387_RS00575, HMPREF1387_RS01140, WP_002469543.1, WP_002456688.1, EQW00_RS04705, HMPREF1387_RS10435, HMPREF1387_RS06345, HMPREF1387_RS06350, EQW00_RS04440, alsS, EQW00_RS05755, HMPREF1387_RS06285, HMPREF1387_RS01340, HMPREF1387_RS03330, HMPREF1387_RS08595, WP_002469381.1, HMPREF1387_RS07720, HMPREF1387_RS07670, HMPREF1387_RS07675, WP_001832329.1, HMPREF1387_RS11030, HMPREF1387_RS02930, HMPREF1387_RS02925, HMPREF1387_RS02920, HMPREF1387_RS04125, HMPREF1387_RS03895, HMPREF1387_RS07060, EQW00_RS06525, HMPREF1387_RS00500, HMPREF1387_RS04135, HMPREF1387_RS04155, EQW00_RS07195, EQW00_RS01975, HMPREF1387_RS03785, HMPREF1387_RS06340, HMPREF1387_RS02815, HMPREF1387_RS02820, HMPREF1387_RS03985, HMPREF1387_RS02300, HMPREF1387_RS02885, WP_000036757.1, arcC, WP_002445772.1, HMPREF1387_RS11130, EQW00_RS01655, HMPREF1387_RS03390, EQW00_RS02175